AGORA2 Escherichia coli O157 H7 str G5101: Tetrahydrobiopterin metabolism
Organism: Escherichia coli O157 H7 str G5101
3 reactions and 2 genes.

reaction | equation | compartment | EC | gene rule | PMID
DHPR: 6, 7-Dihydropteridine Reductase | 6,7-dihydrobiopterin + proton + Nicotinamide adenine dinucleotide - reduced → Nicotinamide adenine dinucleotide + 5,6,7,8-tetrahydrobiopterin | cytosol | 1.5.1.34 | ECO5101_RS05555 | -
GTPCI: GTP Cyclohydrolase I | GTP + Water → 7,8-dihydroneopterin 3-triphosphate(4-) + Formate + proton | cytosol | 3.5.4.16 | 926026.3.800_1.peg | -
r0398: NADPH:6, 7-Dihydropteridine Oxidoreductase Ec:1.5.1.34 | 6,7-dihydrobiopterin + proton + Nicotinamide adenine dinucleotide phosphate - reduced → Nicotinamide adenine dinucleotide phosphate + 5,6,7,8-tetrahydrobiopterin | cytosol | - | ECO5101_RS05555 | -